Lactobacillus brevis TMW 1.6 (Tjmoutinho/Lactobacillus): Sphingolipid metabolism
Organism: Levilactobacillus brevis
4 reactions and 4 genes.
The model file names no subsystems; reactions are grouped by the subsystem or pathway that their identifiers have in BiGG, VMH, KEGG or MetaCyc, so a group may be only a fragment of its pathway.

1. beta-D-Galactosyl-1,4-beta-D-glucosylceramide galactohydrolase (rxn11567_c), EC 3.2.1.23
   H2O + LacCer ⇌ Galactose + Glucocerebroside  (cytosol)
   Genes: 1580__SBML_DOT3SBML_DOT__peg_._1245

2. beta-D-Galactosyl-1,4-beta-D-glucosylceramide galactohydrolase (rxn02409_c), EC 3.2.1.23
   H2O + LacCer ⇌ beta D-Galactose + Glucocerebroside  (cytosol)
   Genes: 1580__SBML_DOT3SBML_DOT__peg_._1245

3. Sphingomyelin cholinephosphohydrolase (rxn01844_c), EC 3.1.4.12
   H2O + Sphingomyelin ⇌ H+ + Ceramide + Phosphocholine  (cytosol)
   Genes: 1580__SBML_DOT3SBML_DOT__peg_._1710

4. Acylneuraminyl hydrolase (rxn02821_c), EC 3.2.1.18
   Neu5Ac + Cerebroside ⇌ H2O + GM4  (cytosol)
   Genes: 1580__SBML_DOT3SBML_DOT__peg_._1247 or 1580__SBML_DOT3SBML_DOT__peg_._1930